One subsystem of SRR9274778.asm1 (Gibbons-Lab/2021_microbiome_course_data), a genome-scale metabolic model of an organism or community that the file does not name: 28 reactions and 32 genes.
The model file names no subsystems; reactions are grouped by the subsystem or pathway that their identifiers have in BiGG, VMH, KEGG or MetaCyc, so a group may be only a fragment of its pathway.

1. Adenylosuccinate synthase, EC 6.3.4.4
   L-Aspartate + GTP + IMP -> N6-(1,2-Dicarboxyethyl)-AMP + GDP + 2 H+ + Phosphate  (cytosol)
   Genes: k141_0_7

2. Adenylsuccinate lyase, EC 4.3.2.2
   N6-(1,2-Dicarboxyethyl)-AMP <-> AMP + Fumarate  (cytosol)
   Genes: k141_108_9

3. Adenylosuccinate lyase, EC 4.3.2.2
   (S)-2-[5-Amino-1-(5-phospho-D-ribosyl)imidazole-4-carboxamido]succinate <-> 5-Amino-1-(5-Phospho-D-ribosyl)imidazole-4-carboxamide + Fumarate  (cytosol)
   Genes: k141_108_9

4. Phosphoribosylaminoimidazolecarboxamide formyltransferase, EC 2.1.2.3
   10-Formyltetrahydrofolate + 5-Amino-1-(5-Phospho-D-ribosyl)imidazole-4-carboxamide <-> 5-Formamido-1-(5-phospho-D-ribosyl)imidazole-4-carboxamide + 5,6,7,8-Tetrahydrofolate  (cytosol)
   Genes: k141_108_75 or k141_131_148

5. IMP cyclohydrolase, EC 2.1.2.3, 3.5.4.10
   H2O + IMP <-> 5-Formamido-1-(5-phospho-D-ribosyl)imidazole-4-carboxamide  (cytosol)
   Genes: k141_108_75 or k141_131_148

6. Phosphoribosylglycinamide formyltransferase, EC 2.1.2.2
   10-Formyltetrahydrofolate + N1-(5-Phospho-D-ribosyl)glycinamide <-> N2-Formyl-N1-(5-phospho-D-ribosyl)glycinamide + H+ + 5,6,7,8-Tetrahydrofolate  (cytosol)
   Genes: k141_147_7 or k141_194_154 or k141_221_164 or k141_221_209

7. Phosphoribosylformylglycinamidine synthase, EC 6.3.5.3
   ATP + N2-Formyl-N1-(5-phospho-D-ribosyl)glycinamide + L-Glutamine + H2O -> ADP + 2-(Formamido)-N1-(5-phospho-D-ribosyl)acetamidine + L-Glutamate + 2 H+ + Phosphate  (cytosol)
   Genes: k141_174_71

8. Phosphoribosylaminoimidazole synthase, EC 6.3.3.1
   ATP + 2-(Formamido)-N1-(5-phospho-D-ribosyl)acetamidine -> ADP + 5-amino-1-(5-phospho-D-ribosyl)imidazole + H+ + Phosphate  (cytosol)
   Genes: k141_221_209

9. Phosphoribosylaminoimidazole carboxylase, EC 6.3.4.18
   5-amino-1-(5-phospho-D-ribosyl)imidazole + ATP + Bicarbonate -> 5-phosphoribosyl-5-carboxyaminoimidazole + ADP + H+ + Phosphate  (cytosol)
   Genes: k141_194_154 or k141_88_15

10. Phosphoribosylaminoimidazole carboxylase (mutase rxn), EC 5.4.99.18
   5-amino-1-(5-phospho-D-ribosyl)imidazole-4-carboxylate <-> 5-phosphoribosyl-5-carboxyaminoimidazole  (cytosol)
   Genes: k141_88_15

11. Fumarate dependent DHORD, EC 1.3.98.1
   (S)-Dihydroorotate + Fumarate -> Orotate + Succinate  (cytosol)
   Genes: k141_147_25 or k141_27_78

12. Orotate phosphoribosyltransferase, EC 2.4.2.10
   Orotidine 5'-phosphate + Diphosphate <-> Orotate + 5-Phospho-alpha-D-ribose 1-diphosphate  (cytosol)
   Genes: k141_221_5

13. Glutamine phosphoribosyldiphosphate amidotransferase, EC 2.4.2.14
   L-Glutamine + H2O + 5-Phospho-alpha-D-ribose 1-diphosphate -> L-Glutamate + Diphosphate + 5-Phospho-beta-D-ribosylamine  (cytosol)
   Genes: k141_133_60 or k141_147_163

14. Phosphoribosylglycinamide synthase, EC 6.3.4.13
   ATP + Glycine + 5-Phospho-beta-D-ribosylamine <-> ADP + N1-(5-Phospho-D-ribosyl)glycinamide + H+ + Phosphate  (cytosol)
   Genes: k141_221_209

15. GAR transformylase-T, EC 2.1.2.-
   ATP + Formate + N1-(5-Phospho-D-ribosyl)glycinamide -> ADP + N2-Formyl-N1-(5-phospho-D-ribosyl)glycinamide + H+ + Phosphate  (cytosol)
   Genes: k141_194_154 or k141_221_164

16. Aspartate carbamoyltransferase, EC 2.1.3.2
   L-Aspartate + Carbamoyl phosphate -> N-Carbamoyl-L-aspartate + H+ + Phosphate  (cytosol)
   Genes: k141_147_161 or k141_27_109 or (k141_114_45 and k141_27_109)

17. Dihydroorotase, EC 3.5.2.3
   (S)-Dihydroorotate + H2O <-> N-Carbamoyl-L-aspartate + H+  (cytosol)
   Genes: k141_114_45 or k141_147_161 or k141_79_72

18. CTP synthase (glutamine), EC 6.3.4.2
   ATP + L-Glutamine + H2O + UTP -> ADP + CTP + L-Glutamate + 2 H+ + Phosphate  (cytosol)
   Genes: k141_136_6

19. Dihydoorotic acid dehydrogenase (quinone8)
   (S)-Dihydroorotate + Ubiquinone-8 -> Orotate + Ubiquinol-8  (cytosol)
   Genes: k141_27_79 or (k141_27_78 and k141_27_79)

20. Dihydroorotic acid (menaquinone-8)
   (S)-Dihydroorotate + Menaquinone 8 -> Menaquinol 8 + Orotate  (cytosol)
   Genes: k141_27_78 and k141_27_79

21. Dihydoorotic acid dehydrogenase  irreversible, EC 1.3.99.11
   (S)-Dihydroorotate + O2 -> Hydrogen peroxide + Orotate  (cytosol)
   Genes: k141_27_78 and k141_27_79

22. IMP dehydrogenase, EC 1.1.1.205
   H2O + IMP + Nicotinamide adenine dinucleotide -> H+ + Nicotinamide adenine dinucleotide - reduced + Xanthosine 5'-phosphate  (cytosol)
   Genes: k141_131_248 or k141_79_148

23. GMP synthase, EC 6.3.5.2
   ATP + Ammonium + Xanthosine 5'-phosphate -> AMP + GMP + 2 H+ + Diphosphate  (cytosol)
   Genes: k141_217_46 or k141_217_47

24. Guanylate kinase  GMPdATP, EC 2.7.4.8
   DATP + GMP <-> DADP + GDP  (cytosol)
   Genes: k141_108_28

25. GMP synthase, EC 6.3.5.2
   ATP + L-Glutamine + H2O + Xanthosine 5'-phosphate -> AMP + L-Glutamate + GMP + 2 H+ + Diphosphate  (cytosol)
   Genes: k141_217_46 or k141_217_47

26. Orotidine-5'-phosphate decarboxylase, EC 4.1.1.23
   H+ + Orotidine 5'-phosphate -> CO2 + UMP  (cytosol)
   Genes: k141_174_88

27. Phosphoribosylaminoimidazolesuccinocarboxamide synthase, EC 6.3.2.6
   5-amino-1-(5-phospho-D-ribosyl)imidazole-4-carboxylate + L-Aspartate + ATP -> (S)-2-[5-Amino-1-(5-phospho-D-ribosyl)imidazole-4-carboxamido]succinate + ADP + H+ + Phosphate  (cytosol)
   Genes: k141_144_80

28. YUMP synthetase
   Alpha-D-Ribose 5-phosphate + Uracil <-> H2O + Pseudouridine 5 phosphate  (cytosol)
   Genes: k141_144_83 or k141_221_285 or (k141_108_10 and k141_161_85)

Subsystem: Purine and Pyrimidine Biosynthesis